Sulfur cycle - Streptococcus gallolyticus subsp. gallolyticus ATCC 43143
KEGG pathway sgt01320
Organism: Streptococcus gallolyticus subsp. gallolyticus ATCC 43143 (Prokaryotes > Bacteria > Bacilli > Streptococcus)
The steps and any description are KEGG's general ones. This genome's genes are matched to them by orthology.
Class: Pathway map

## Reactions
* Hydrogen sulfide => L-Cysteine. O-Acetyl-L-serine + Hydrogen sulfide <=> L-Cysteine + Acetate (R00897, EC 2.5.1.47). Catalysed by cysteine synthase: cysK1 (SGGB_0474), cysK2 (SGGB_0904).

## Modules complete in this genome
* Cysteine biosynthesis, serine => cysteine (M00021)
